# Biosynthesis of nucleotide sugars - Prescottella soli
KEGG pathway psow01250
Organism: Prescottella soli (Prokaryotes > Bacteria > Actinomycetota > Prescottella)
The steps and any description are KEGG's general ones. This genome's genes are matched to them by orthology.
Only part of this genome's gene assignments is listed here.
Class: Pathway map

[UDP-MurNAc biosynthesis, Fru-6P => UDP-MurNAc (module M00995, complete in this genome)]
1) D-Fructose 6-phosphate => D-Glucosamine 6-phosphate. L-Glutamine + D-Fructose 6-phosphate <=> L-Glutamate + D-Glucosamine 6-phosphate (R00768, EC 2.6.1.16). Catalysed by glutamine---fructose-6-phosphate transaminase (isomerizing): glmS (ABI214_20360).
2) D-Glucosamine 6-phosphate => alpha-D-Glucosamine 1-phosphate. alpha-D-Glucosamine 1-phosphate <=> D-Glucosamine 6-phosphate (R02060, EC 5.4.2.10). Catalysed by phosphoglucosamine mutase: glmM (ABI214_20340).
3) alpha-D-Glucosamine 1-phosphate => N-Acetyl-alpha-D-glucosamine 1-phosphate. Acetyl-CoA + alpha-D-Glucosamine 1-phosphate <=> CoA + N-Acetyl-alpha-D-glucosamine 1-phosphate (R05332, EC 2.3.1.157). Catalysed by bifunctional UDP-N-acetylglucosamine pyrophosphorylase / glucosamine-1-phosphate N-acetyltransferase: glmU (ABI214_07020).
4) N-Acetyl-alpha-D-glucosamine 1-phosphate => UDP-N-acetyl-alpha-D-glucosamine. UTP + N-Acetyl-alpha-D-glucosamine 1-phosphate <=> Diphosphate + UDP-N-acetyl-alpha-D-glucosamine (R00416, EC 2.7.7.23). Catalysed by bifunctional UDP-N-acetylglucosamine pyrophosphorylase / glucosamine-1-phosphate N-acetyltransferase: glmU.
5) UDP-N-acetyl-alpha-D-glucosamine => UDP-N-acetyl-3-(1-carboxyvinyl)-D-glucosamine. Phosphoenolpyruvate + UDP-N-acetyl-alpha-D-glucosamine <=> UDP-N-acetyl-3-(1-carboxyvinyl)-D-glucosamine + Orthophosphate (R00660, EC 2.5.1.7). Catalysed by UDP-N-acetylglucosamine 1-carboxyvinyltransferase: murA (ABI214_05155).
6) UDP-N-acetyl-3-(1-carboxyvinyl)-D-glucosamine => UDP-N-acetylmuramate. Reaction R03191 or R03192.

[dTDP-L-Rha biosynthesis, Glc-1P => dTDP-L-Rha (module M00793, complete in this genome)]
1) D-Glucose 1-phosphate => dTDP-glucose. dTTP + D-Glucose 1-phosphate <=> Diphosphate + dTDP-glucose (R02328, EC 2.7.7.24). Catalysed by glucose-1-phosphate thymidylyltransferase: rfbA (ABI214_12770).
2) dTDP-glucose => dTDP-4-oxo-6-deoxy-D-glucose. dTDP-glucose <=> dTDP-4-oxo-6-deoxy-D-glucose + H2O (R06513, EC 4.2.1.46). Catalysed by dTDP-glucose 4,6-dehydratase: rfbB (ABI214_12760).
3) dTDP-4-oxo-6-deoxy-D-glucose <=> dTDP-4-dehydro-beta-L-rhamnose (R06514, EC 5.1.3.13). Catalysed by dTDP-4-dehydrorhamnose 3,5-epimerase: rfbC (ABI214_06915), rfbC (ABI214_12775).
4) dTDP-4-dehydro-beta-L-rhamnose => dTDP-L-rhamnose. dTDP-L-rhamnose + NADP+ <=> dTDP-4-dehydro-beta-L-rhamnose + NADPH + H+ (R02777, EC 1.1.1.133). Catalysed by dTDP-4-dehydrorhamnose reductase: rfbD (ABI214_21390).

[UDP-Glc biosynthesis, Glc => UDP-Glc (module M00549, complete in this genome)]
1) alpha-D-Glucose => alpha-D-Glucose 6-phosphate. ATP + alpha-D-Glucose <=> ADP + alpha-D-Glucose 6-phosphate (R01786, EC 2.7.1.2). Catalysed by glucokinase: ABI214_24565. Alternatively: Polyphosphate + alpha-D-Glucose <=> Polyphosphate + alpha-D-Glucose 6-phosphate (R02189, EC 2.7.1.63). Catalysed by polyphosphate glucokinase: ppgK (ABI214_03740).
2) alpha-D-Glucose 6-phosphate => D-Glucose 1-phosphate. D-Glucose 1-phosphate <=> alpha-D-Glucose 6-phosphate (R00959, EC 5.4.2.2). Catalysed by phosphoglucomutase: pgm (ABI214_22210).
3) D-Glucose 1-phosphate => UDP-glucose. Reaction R00289.

[UDP-Gal biosynthesis, Gal => UDP-Gal (module M00554, complete in this genome)]
1) alpha-D-Galactose => alpha-D-Galactose 1-phosphate. ATP + alpha-D-Galactose <=> ADP + alpha-D-Galactose 1-phosphate (R01092, EC 2.7.1.6). Catalysed by galactokinase: galK (ABI214_18105).
2) alpha-D-Galactose 1-phosphate => UDP-alpha-D-galactose. UDP-glucose + alpha-D-Galactose 1-phosphate <=> D-Glucose 1-phosphate + UDP-alpha-D-galactose (R00955, EC 2.7.7.12). Catalysed by UDPglucose--hexose-1-phosphate uridylyltransferase: galT (ABI214_18100).

[Further reactions]
  Sedoheptulose 7-phosphate <=> D-glycero-beta-D-manno-Heptose 7-phosphate (R05645, EC 5.3.1.28). Catalysed by D-sedoheptulose 7-phosphate isomerase: ABI214_16945.
  D-Fructose 6-phosphate <=> D-Mannose 6-phosphate. D-Mannose 6-phosphate <=> D-Fructose 6-phosphate (R00772, EC 5.3.1.8). Catalysed by mannose-6-phosphate isomerase: manA (ABI214_21510).
  Sedoheptulose 7-phosphate <=> D-glycero-alpha-D-manno-Heptose 7-phosphate (R09769, EC 5.3.1.28). Catalysed by D-sedoheptulose 7-phosphate isomerase: ABI214_16945.
  UDP-glucose <=> UDP-alpha-D-galactose (R00291, EC 5.1.3.2). Catalysed by UDP-glucose 4-epimerase: galE (ABI214_03815).
  D-Glucose 1-phosphate => ADP-glucose. ATP + D-Glucose 1-phosphate <=> Diphosphate + ADP-glucose (R00948, EC 2.7.7.27). Catalysed by glucose-1-phosphate adenylyltransferase: glgC (ABI214_05945).
  dTDP-6-deoxy-beta-L-talose <=> dTDP-L-rhamnose (R10279, EC 5.1.3.25). Catalysed by dTDP-L-rhamnose 4-epimerase: ABI214_01675.
  alpha-D-Glucose 6-phosphate <=> D-Fructose 6-phosphate (R13199, EC 5.3.1.9). Catalysed by glucose-6-phosphate isomerase: pgi (ABI214_07610), pgi (ABI214_10255).

[Modules complete in this genome]
  UDP-Glc biosynthesis, Glc => UDP-Glc (M00549)
  UDP-Gal biosynthesis, Gal => UDP-Gal (M00554)
  dTDP-L-Rha biosynthesis, Glc-1P => dTDP-L-Rha (M00793)
  UDP-GlcNAc biosynthesis, prokaryotes, Fru-6P => UDP-GlcNAc (M00909)
  UDP-MurNAc biosynthesis, Fru-6P => UDP-MurNAc (M00995)
  UDP-Galf biosynthesis, UDP-Glc => UDP-Galf (M01004)
  GDP-Man biosynthesis, Fru-6P => GDP-Man (M01000)
